One subsystem of SRR9274695.asm1 (Gibbons-Lab/2021_microbiome_course_data), a genome-scale metabolic model of an organism or community that the file does not name: 5 reactions and 8 genes.
The model file names no subsystems; reactions are grouped by the subsystem or pathway that their identifiers have in BiGG, VMH, KEGG or MetaCyc, so a group may be only a fragment of its pathway.

- H+ + D-Lactaldehyde + NADH <=> (R)-Propane-1,2-diol + NAD+ in the cytosol. Lacaldehyde reductase (R-propane-1,2-diol forming) (EC 1.1.1.77), encoded by k141_45_57.
- Dihydroxyacetone phosphate => Methylglyoxal + Phosphate in the cytosol. Methylglyoxal synthase (EC 4.2.3.3), encoded by k141_372_13 (can also be spontaneous).
- H+ + Methylglyoxal + NADPH => Acetol cytosol + NADP+ in the cytosol. Aldose reductase (methylglyoxal) (EC 1.1.1.-), encoded by k141_104_14 or k141_23_62 or k141_337_131 or k141_375_51.
- Reduced glutathione + Methylglyoxal => (R)-S-Lactoylglutathione in the cytosol. Lactoylglutathione lyase (EC 4.4.1.5), encoded by k141_91_24.
- H2O + (R)-S-Lactoylglutathione => Reduced glutathione + H+ + D-Lactate in the cytosol. Hydroxyacylglutathione hydrolase (EC 3.1.2.6), encoded by k141_284_62.

Genes: k141_104_14, k141_23_62, k141_337_131, k141_375_51, k141_284_62, k141_45_57, k141_91_24, k141_372_13

Subsystem: Methylglyoxal Metabolism